One subsystem of SRR9220730.asm1 (Gibbons-Lab/2021_microbiome_course_data), a genome-scale metabolic model of an organism or community that the file does not name: 73 reactions and 1 gene.
The model file names no subsystems; reactions are grouped by the subsystem or pathway that their identifiers have in BiGG, VMH, KEGG or MetaCyc, so a group may be only a fragment of its pathway.

1. 3R  3 Hydroxyacyl CoANADP oxidoreductase
   3 oxo 4Z decenoyl CoA + H+ + NADPH <-> 3 Hydroxy 4Z decenoyl CoA + NADP+  (cytosol)

2. 3 hydroxyacyl Coa dehydratase   R  3 hydroxy  4Z  decenyl CoA
   3 Hydroxy 4Z decenoyl CoA <-> 2 trans 4 cis decadienoyl CoA + H2O  (cytosol)

3. R hydroxy phenyl acyl CoA thioesterase  C101
   3 Hydroxy 4Z decenoyl CoA + H2O -> 3 Hydroxy 4Z decenic acid + CoA + H+  (cytosol)
   Genes: k141_32_6

4. R 3 Hydroxyacid Acyl CoA Synthetase  C101
   3 Hydroxy 4Z decenic acid + ATP + CoA -> 3 Hydroxy 4Z decenoyl CoA + AMP + Diphosphate  (cytosol)

5. R  Hydroxyacyl CoANADP oxidoreductase
   3 oxo 5Z tetradecenyl CoA + H+ + NADPH <-> 3 hydroxy 5Z tetradecenyl CoA + NADP+  (cytosol)

6. 3 hydroxyacyl Coa dehydratase   3R  3 hydroxy  5Z  tetradecenyl CoA
   3 hydroxy 5Z tetradecenyl CoA <-> H2O + Trans cis tetradeca 2 5 dienoyl CoA  (cytosol)

7. R hydroxy acyl CoA thioesterase  C141
   3 hydroxy 5Z tetradecenyl CoA + H2O -> 3 hydroxy 5Z tetradecenic acid + CoA + H+  (cytosol)
   Genes: k141_32_6

8. R 3 Hydroxyacid Acyl CoA Synthetase  C141
   3 hydroxy 5Z tetradecenic acid + ATP + CoA -> 3 hydroxy 5Z tetradecenyl CoA + AMP + Diphosphate  (cytosol)

9. 3R  3 Hydroxyacyl CoANADP oxidoreductase
   3 oxoheptanoyl CoA + H+ + NADPH <-> 3 Hydroxyheptanoyl CoA + NADP+  (cytosol)

10. 3 hydroxyacyl Coa dehydratase   3R  3 hydroxyheptanoyl CoA
   3 Hydroxyheptanoyl CoA <-> H2O + Hep 2 enoyl CoA  (cytosol)

11. R hydroxy acyl CoA thioesterase  C70
   3 Hydroxyheptanoyl CoA + H2O -> 3 hydroxyheptanoic acid + CoA + H+  (cytosol)
   Genes: k141_32_6

12. R 3 Hydroxyacid Acyl CoA Synthetase  C70
   3 hydroxyheptanoic acid + ATP + CoA -> 3 Hydroxyheptanoyl CoA + AMP + Diphosphate  (cytosol)

13. 3R  3 Hydroxyacyl CoANADP oxidoreductase
   3 Oxononanoyl CoA + H+ + NADPH <-> 3 Hydroxynonanoyl CoA + NADP+  (cytosol)

14. 3 hydroxyacyl Coa dehydratase   3R  3 hydroxynonanoyl CoA
   3 Hydroxynonanoyl CoA <-> H2O + Nona 2 enoyl CoA  (cytosol)

15. R hydroxy acyl CoA thioesterase  C90
   3 Hydroxynonanoyl CoA + H2O -> 3 hydroxynonanoic acid + CoA + H+  (cytosol)
   Genes: k141_32_6

16. R 3 Hydroxyacid Acyl CoA Synthetase  C90
   3 hydroxynonanoic acid + ATP + CoA -> 3 Hydroxynonanoyl CoA + AMP + Diphosphate  (cytosol)

17. R  Hydroxyacyl CoANADP oxidoreductase
   3 Oxophenyldecanoyl CoA + H+ + NADPH <-> 3 Hydroxyphenyldecanoyl CoA + NADP+  (cytosol)

18. 3 hydroxyacyl Coa dehydratase   3R  3 hydroxyphenyldecanoyl CoA
   3 Hydroxyphenyldecanoyl CoA <-> H2O + Phenyl deca 2 enoyl CoA  (cytosol)

19. R hydroxy phenyl acyl CoA thioesterase  Phenyl C100
   3 Hydroxyphenyldecanoyl CoA + H2O -> 3 Hydroxy 10 phenyldecanoic acid + CoA + H+  (cytosol)
   Genes: k141_32_6

20. R 3 Hydroxyacid Acyl CoA Synthetase  Phenyl C100
   3 Hydroxy 10 phenyldecanoic acid + ATP + CoA -> 3 Hydroxyphenyldecanoyl CoA + AMP + Diphosphate  (cytosol)

21. R  Hydroxyacyl CoANADP oxidoreductase
   3 Oxophenylbutanoyl CoA + H+ + NADPH <-> 3 Hydroxyphenylbutanoyl CoA + NADP+  (cytosol)

22. 3 hydroxyacyl Coa dehydratase   3R  3 hydroxyphenylbutanoyl CoA
   3 Hydroxyphenylbutanoyl CoA <-> H2O + 4 Phenyl but 2 enoyl CoA  (cytosol)

23. R hydroxy phenyl acyl CoA thioesterase  Phenyl C40
   3 Hydroxyphenylbutanoyl CoA + H2O -> 3 Hydroxyphenylbutanoic acid + CoA + H+  (cytosol)
   Genes: k141_32_6

24. R 3 Hydroxyacid Acyl CoA Synthetase  Phenyl C40
   3 Hydroxyphenylbutanoic acid + ATP + CoA -> 3 Hydroxyphenylbutanoyl CoA + AMP + Diphosphate  (cytosol)

25. R  Hydroxyacyl CoANADP oxidoreductase
   3 Oxophenylpentanoyl CoA + H+ + NADPH <-> 3 Hydroxyphenylpentanoyl CoA + NADP+  (cytosol)

26. 3 hydroxyacyl Coa dehydratase   3R  3 hydroxyphenylpentanoyl CoA
   3 Hydroxyphenylpentanoyl CoA <-> H2O + Phenyl pent 2 enoyl CoA  (cytosol)

27. R hydroxy phenyl acyl CoA thioesterase  Phenyl C50
   3 Hydroxyphenylpentanoyl CoA + H2O -> 3 Hydroxy 5 phenylpentanoic acic + CoA + H+  (cytosol)
   Genes: k141_32_6

28. R 3 Hydroxyacid Acyl CoA Synthetase  Phenyl C50
   3 Hydroxy 5 phenylpentanoic acic + ATP + CoA -> 3 Hydroxyphenylpentanoyl CoA + AMP + Diphosphate  (cytosol)

29. R  Hydroxyacyl CoANADP oxidoreductase
   3 Oxophenylhexanoyl CoA + H+ + NADPH <-> 3 Hydroxyphenylhexanoyl CoA + NADP+  (cytosol)

30. 3 hydroxyacyl Coa dehydratase   3R  3 hydroxyphenylhexanoyl CoA
   3 Hydroxyphenylhexanoyl CoA <-> H2O + Phenyl hexa 2 enoyl CoA  (cytosol)

31. R hydroxy phenyl acyl CoA thioesterase  Phenyl C60
   3 Hydroxyphenylhexanoyl CoA + H2O -> 3 Hydroxy 6 phenylhexanoic acid + CoA + H+  (cytosol)
   Genes: k141_32_6

32. R 3 Hydroxyacid Acyl CoA Synthetase  Phenyl C60
   3 Hydroxy 6 phenylhexanoic acid + ATP + CoA -> 3 Hydroxyphenylhexanoyl CoA + AMP + Diphosphate  (cytosol)

33. R  Hydroxyacyl CoANADP oxidoreductase
   3 Oxophenylheptanoyl CoA + H+ + NADPH <-> 3 Hydroxyphenylheptanoyl CoA + NADP+  (cytosol)

34. 3 hydroxyacyl Coa dehydratase   3R  3 hydroxyphenylheptanoyl CoA
   3 Hydroxyphenylheptanoyl CoA <-> H2O + Phenyl hepta 2 enoyl CoA  (cytosol)

35. R hydroxy phenyl acyl CoA thioesterase  Phenyl C70
   3 Hydroxyphenylheptanoyl CoA + H2O -> 3 Hydroxy 7 phenylheptanoic acid + CoA + H+  (cytosol)
   Genes: k141_32_6

36. R 3 Hydroxyacid Acyl CoA Synthetase  Phenyl C70
   3 Hydroxy 7 phenylheptanoic acid + ATP + CoA -> 3 Hydroxyphenylheptanoyl CoA + AMP + Diphosphate  (cytosol)

37. R  Hydroxyacyl CoANADP oxidoreductase
   3 Oxophenyloctanoyl CoA + H+ + NADPH <-> 3 Hydroxyphenyloctanoyl CoA + NADP+  (cytosol)

38. 3 hydroxyacyl Coa dehydratase   3R  3 hydroxyphenyloctanoyl CoA
   3 Hydroxyphenyloctanoyl CoA <-> H2O + Phenyl octa 2 enoyl CoA  (cytosol)

39. R hydroxy phenyl acyl CoA thioesterase  Phenyl C80
   3 Hydroxyphenyloctanoyl CoA + H2O -> 3 Hydroxy 8 phenyloctanoic acid + CoA + H+  (cytosol)
   Genes: k141_32_6

40. R 3 Hydroxyacid Acyl CoA Synthetase  Phenyl C80
   3 Hydroxy 8 phenyloctanoic acid + ATP + CoA -> 3 Hydroxyphenyloctanoyl CoA + AMP + Diphosphate  (cytosol)

41. R  Hydroxyacyl CoANADP oxidoreductase
   3 Oxophenylnonanoyl CoA + H+ + NADPH <-> 3 Hydroxyphenylnonanoyl CoA + NADP+  (cytosol)

42. 3 hydroxyacyl Coa dehydratase   3R  3 hydroxyphenylnonanoyl CoA
   3 Hydroxyphenylnonanoyl CoA <-> H2O + Phenyl nona 2 enoyl CoA  (cytosol)

43. R hydroxy phenyl acyl CoA thioesterase  Phenyl C90
   3 Hydroxyphenylnonanoyl CoA + H2O -> 3 Hydroxy 9 phenylnonanoic acid + CoA + H+  (cytosol)
   Genes: k141_32_6

44. R 3 Hydroxyacid Acyl CoA Synthetase  Phenyl C90
   3 Hydroxy 9 phenylnonanoic acid + ATP + CoA -> 3 Hydroxyphenylnonanoyl CoA + AMP + Diphosphate  (cytosol)

45. R  Hydroxyacyl CoANADP oxidoreductase
   3 Oxo 6 acetylthiohexanoyl CoA + H+ + NADPH <-> 3 Hydroxy 6 acetylthiohexanoyl CoA + NADP+  (cytosol)

46. 3 hydroxyacyl Coa dehydratase   3R  3 hydroxy 6 acetylthiohexanoyl CoA
   3 Hydroxy 6 acetylthiohexanoyl CoA <-> 6 acetylthiohex 2 enoyl CoA + H2O  (cytosol)

47. R hydroxy acetylthio acyl CoA thioesterase  Acetylthio C60
   3 Hydroxy 6 acetylthiohexanoyl CoA + H2O -> 3 Hydroxy 6acetylthiohexanoic acid + CoA + H+  (cytosol)
   Genes: k141_32_6

48. R 3 Hydroxyacid Acyl CoA Synthetase  Acetylthio C60
   3 Hydroxy 6acetylthiohexanoic acid + ATP + CoA -> 3 Hydroxy 6 acetylthiohexanoyl CoA + AMP + Diphosphate  (cytosol)

49. R 3 Hydroxyacid Acyl CoA Synthetase  C100
   3 hydroxydecanoic acid + ATP + CoA -> (R)-Hydroxydecanoyl-CoA + AMP + Diphosphate  (cytosol)

50. R hydroxy acyl CoA thioesterase  C100
   (R)-Hydroxydecanoyl-CoA + H2O -> 3 hydroxydecanoic acid + CoA + H+  (cytosol)
   Genes: k141_32_6

51. R 3 Hydroxyacid Acyl CoA Synthetase  C120
   3 Hydroxydodecanoic acid + ATP + CoA -> (R)-3-Hydroxydodecanoyl-CoA + AMP + Diphosphate  (cytosol)

52. R hydroxy acyl CoA thioesterase  C120
   (R)-3-Hydroxydodecanoyl-CoA + H2O -> 3 Hydroxydodecanoic acid + CoA + H+  (cytosol)
   Genes: k141_32_6

53. R 3 Hydroxyacid Acyl CoA Synthetase  C121
   3 Hydroxydodecanoic 5 en acid + ATP + CoA -> (R)-Hydroxydodecanoyl-5-en-CoA + AMP + Diphosphate  (cytosol)

54. R hydroxy acyl CoA thioesterase  C121
   (R)-Hydroxydodecanoyl-5-en-CoA + H2O -> 3 Hydroxydodecanoic 5 en acid + CoA + H+  (cytosol)
   Genes: k141_32_6

55. R 3 Hydroxyacid Acyl CoA Synthetase  C121d6
   3 Hydroxydodecanoic 6 en acid + ATP + CoA -> 3 hydroxy 6Z dodedecenyl CoA + AMP + Diphosphate  (cytosol)

56. R hydroxy acyl CoA thioesterase  C121d6
   3 hydroxy 6Z dodedecenyl CoA + H2O -> 3 Hydroxydodecanoic 6 en acid + CoA + H+  (cytosol)
   Genes: k141_32_6

57. R 3 Hydroxyacid Acyl CoA Synthetase  C140
   3 Hydroxytetradecanoic acid + ATP + CoA -> (R)-3-hydroxytetradecanoyl-coa + AMP + Diphosphate  (cytosol)

58. R hydroxy acyl CoA thioesterase  C140
   (R)-3-hydroxytetradecanoyl-coa + H2O -> 3 Hydroxytetradecanoic acid + CoA + H+  (cytosol)
   Genes: k141_32_6

59. R 3 Hydroxyacid Acyl CoA Synthetase  C141
   3 hydroxy cis myristol 7 en + ATP + CoA -> (R)-3-hydroxy-cis-myristol-7-eoyl-CoA + AMP + Diphosphate  (cytosol)

60. R hydroxy acyl CoA thioesterase  C141
   (R)-3-hydroxy-cis-myristol-7-eoyl-CoA + H2O -> 3 hydroxy cis myristol 7 en + CoA + H+  (cytosol)
   Genes: k141_32_6

61. R 3 Hydroxyacid Acyl CoA Synthetase  C142
   3 hydroxy 5Z 8Z tetradecedienic acid + ATP + CoA -> 3 hydroxy 5Z 8Z tetradecedienyl CoA + AMP + Diphosphate  (cytosol)

62. 3 hydroxyacyl Coa dehydratase   3R  3 hydroxy 5Z 8Z  tetradecedienyl CoA
   3 hydroxy 5Z 8Z tetradecedienyl CoA <-> H2O + Trans cis cis tetradec 2 5 8 trienoyl CoA  (cytosol)

63. R hydroxy acyl CoA thioesterase  C142
   3 hydroxy 5Z 8Z tetradecedienyl CoA + H2O -> 3 hydroxy 5Z 8Z tetradecedienic acid + CoA + H+  (cytosol)
   Genes: k141_32_6

64. R 3 Hydroxyacid Acyl CoA Synthetase  C160
   3 Hydroxyhexadecanoic acid + ATP + CoA -> 3 Hydroxyhexadecanoyl CoA + AMP + Diphosphate  (cytosol)

65. R hydroxy acyl CoA thioesterase  C160
   3 Hydroxyhexadecanoyl CoA + H2O -> 3 Hydroxyhexadecanoic acid + CoA + H+  (cytosol)
   Genes: k141_32_6

66. R 3 Hydroxyacid Acyl CoA Synthetase  C50
   3 Hydroxypentanoic acid + ATP + CoA -> 3 Hydroxpypentoyl CoA + AMP + Diphosphate  (cytosol)

67. R hydroxy acyl CoA thioesterase  C50
   3 Hydroxpypentoyl CoA + H2O -> 3 Hydroxypentanoic acid + CoA + H+  (cytosol)
   Genes: k141_32_6

68. R 3 Hydroxyacid Acyl CoA Synthetase  C60
   3 hydroxyhexanoic acid + ATP + CoA -> (R)-Hydroxyhexanoyl-CoA + AMP + Diphosphate  (cytosol)

69. R hydroxy acyl CoA thioesterase  C60
   (R)-Hydroxyhexanoyl-CoA + H2O -> 3 hydroxyhexanoic acid + CoA + H+  (cytosol)
   Genes: k141_32_6

70. R 3 Hydroxyacid Acyl CoA Synthetase  C80
   3 hydroxyoctanoic acid + ATP + CoA -> (R)-Hydroxyoctanoyl-CoA + AMP + Diphosphate  (cytosol)

71. R hydroxy acyl CoA thioesterase  C80
   (R)-Hydroxyoctanoyl-CoA + H2O -> 3 hydroxyoctanoic acid + CoA + H+  (cytosol)
   Genes: k141_32_6

72. R 3 Hydroxyacid Acyl CoA Synthetase  Acetylthio C40
   3 Hydroxy 4 acetylthiobutanoic acid + ATP + CoA -> 3 Hydroxy 4 acetylthiobutanyl CoA + AMP + Diphosphate  (cytosol)

73. R hydroxy acetylthio acyl CoA thioesterase  Acetylthio C40
   3 Hydroxy 4 acetylthiobutanyl CoA + H2O -> 3 Hydroxy 4 acetylthiobutanoic acid + CoA + H+  (cytosol)
   Genes: k141_32_6

Subsystem: PHAs Metabolism